oleandomycin activation/inactivation in an organism or community that the file does not name
Subsystem of GCA_051201525.1 (dienerlab/2026_strain_course), a genome-scale metabolic model of an organism or community that the file does not name. It holds 3 reactions and 15 genes.

- H2O + ATP → Phosphate + H+ + ADP in the cytosol. ATP phosphohydrolase (protein-secreting) (EC 7.1.2.2), encoded by CP170812_1_2213 or CP170812_1_630 or CP170812_1_1680 or CP170812_1_2721 or CP170812_1_580.
- H2O [cytosol] + ATP [cytosol] + Puromycin [cytosol] → Phosphate [cytosol] + H+ [cytosol] + ADP [cytosol] + Puromycin [extracellular space]. xenobiotic-transporting ATPase (EC 7.6.2.2), encoded by CP170812_1_1144 or CP170812_1_1145 or CP170812_1_1276 or CP170812_1_1277 or CP170812_1_2593 or CP170812_1_2664 or CP170812_1_2816 or CP170812_1_2817 or CP170812_1_30 or CP170812_1_812.
- H2O [cytosol] + ATP [cytosol] + Clavulanate [cytosol] → Phosphate [cytosol] + H+ [cytosol] + ADP [cytosol] + Clavulanate [extracellular space]. Clavulanate-exporting ATPase (EC 7.6.2.2), encoded by CP170812_1_1144 or CP170812_1_1145 or CP170812_1_1276 or CP170812_1_1277 or CP170812_1_2593 or CP170812_1_2664 or CP170812_1_2816 or CP170812_1_2817 or CP170812_1_30 or CP170812_1_812.

Genes: CP170812_1_2213, CP170812_1_630, CP170812_1_1680, CP170812_1_2721, CP170812_1_580, CP170812_1_1144, CP170812_1_1145, CP170812_1_1276, CP170812_1_1277, CP170812_1_2593, CP170812_1_2664, CP170812_1_2816, CP170812_1_2817, CP170812_1_30, CP170812_1_812